# Biosynthesis of nucleotide sugars - Neochlamydia sp. S13
KEGG pathway ney01250
Organism: Neochlamydia sp. S13 (Prokaryotes > Bacteria > Chlamydiota > Neochlamydia)
Derived from the reference map by orthology, which does not show that the pathway is active here.
Class: Pathway map

[dTDP-L-Rha biosynthesis, Glc-1P => dTDP-L-Rha (module M00793, complete in this genome)]
1. D-Glucose 1-phosphate => dTDP-glucose. dTTP + D-Glucose 1-phosphate <=> Diphosphate + dTDP-glucose (R02328, EC 2.7.7.24). Catalysed by glucose-1-phosphate thymidylyltransferase: NCS13_1_1592.
2. dTDP-glucose => dTDP-4-oxo-6-deoxy-D-glucose. dTDP-glucose <=> dTDP-4-oxo-6-deoxy-D-glucose + H2O (R06513, EC 4.2.1.46). Catalysed by dTDP-glucose 4,6-dehydratase: NCS13_1_1593.
3. dTDP-4-oxo-6-deoxy-D-glucose <=> dTDP-4-dehydro-beta-L-rhamnose (R06514, EC 5.1.3.13). Catalysed by dTDP-4-dehydrorhamnose 3,5-epimerase: NCS13_1_0213.
4. dTDP-4-dehydro-beta-L-rhamnose => dTDP-L-rhamnose. dTDP-L-rhamnose + NADP+ <=> dTDP-4-dehydro-beta-L-rhamnose + NADPH + H+ (R02777, EC 1.1.1.133). Catalysed by dTDP-4-dehydrorhamnose reductase: NCS13_1_0212.

[UDP-GlcNAc biosynthesis, prokaryotes, Fru-6P => UDP-GlcNAc (module M00909, complete in this genome)]
1. D-Fructose 6-phosphate => D-Glucosamine 6-phosphate. L-Glutamine + D-Fructose 6-phosphate <=> L-Glutamate + D-Glucosamine 6-phosphate (R00768, EC 2.6.1.16). Catalysed by glutamine---fructose-6-phosphate transaminase (isomerizing): NCS13_1_0140.
2. D-Glucosamine 6-phosphate => alpha-D-Glucosamine 1-phosphate. alpha-D-Glucosamine 1-phosphate <=> D-Glucosamine 6-phosphate (R02060, EC 5.4.2.10). Catalysed by phosphoglucosamine mutase: NCS13_1_0139.
3. alpha-D-Glucosamine 1-phosphate => N-Acetyl-alpha-D-glucosamine 1-phosphate. Acetyl-CoA + alpha-D-Glucosamine 1-phosphate <=> CoA + N-Acetyl-alpha-D-glucosamine 1-phosphate (R05332, EC 2.3.1.157). Catalysed by glucosamine-1-phosphate N-acetyltransferase: NCS13_1_1825.
4. N-Acetyl-alpha-D-glucosamine 1-phosphate => UDP-N-acetyl-alpha-D-glucosamine. UTP + N-Acetyl-alpha-D-glucosamine 1-phosphate <=> Diphosphate + UDP-N-acetyl-alpha-D-glucosamine (R00416, EC 2.7.7.23). Catalysed by UDP-N-acetylglucosamine/UDP-N-acetylgalactosamine diphosphorylase: NCS13_1_1516.

[UDP-GlcA/GalA biosynthesis, UDP-Glc => UDP-GlcA => UDP-GalA (module M00999, complete in this genome)]
1. UDP-glucose => UDP-glucuronate. UDP-glucose + H2O + 2 NAD+ <=> UDP-glucuronate + 2 NADH + 2 H+ (R00286, EC 1.1.1.22). Catalysed by UDPglucose 6-dehydrogenase: NCS13_1_0573.
2. UDP-glucuronate <=> UDP-D-galacturonate (R01385, EC 5.1.3.6). Catalysed by UDP-glucuronate 4-epimerase: NCS13_1_1888.

[UDP-MurNAc biosynthesis, Fru-6P => UDP-MurNAc (module M00995, partly present)]
1. D-Fructose 6-phosphate => D-Glucosamine 6-phosphate. Reaction R00768 (NCS13_1_0140), as in step 1 of module M00909.
2. D-Glucosamine 6-phosphate => alpha-D-Glucosamine 1-phosphate. Reaction R02060 (NCS13_1_0139), as in step 2 of module M00909.
3. alpha-D-Glucosamine 1-phosphate => N-Acetyl-alpha-D-glucosamine 1-phosphate. Reaction R05332 (NCS13_1_1825), as in step 3 of module M00909.
4. N-Acetyl-alpha-D-glucosamine 1-phosphate => UDP-N-acetyl-alpha-D-glucosamine. Reaction R00416 (NCS13_1_1516), as in step 4 of module M00909.
5. UDP-N-acetyl-alpha-D-glucosamine => UDP-N-acetyl-3-(1-carboxyvinyl)-D-glucosamine. Phosphoenolpyruvate + UDP-N-acetyl-alpha-D-glucosamine <=> UDP-N-acetyl-3-(1-carboxyvinyl)-D-glucosamine + Orthophosphate (R00660, EC 2.5.1.7). Catalysed by UDP-N-acetylglucosamine 1-carboxyvinyltransferase: NCS13_1_1425.
6. UDP-N-acetyl-3-(1-carboxyvinyl)-D-glucosamine => UDP-N-acetylmuramate. UDP-N-acetylmuramate + NAD+ <=> UDP-N-acetyl-3-(1-carboxyvinyl)-D-glucosamine + NADH + H+ (R03191, EC 1.3.1.98). Catalysed by UDP-N-acetylmuramate dehydrogenase: NCS13_1_1324. Alternatively: UDP-N-acetylmuramate + NADP+ <=> UDP-N-acetyl-3-(1-carboxyvinyl)-D-glucosamine + NADPH + H+ (R03192, EC 1.3.1.98). Catalysed by UDP-N-acetylmuramate dehydrogenase: NCS13_1_1324.

[ADP-LDmanHep biosynthesis, sedoheptulose-7P => ADP-LDmanHep (module M00064, partly present)]
1. Sedoheptulose 7-phosphate <=> D-glycero-beta-D-manno-Heptose 7-phosphate (R05645, EC 5.3.1.28). Catalysed by D-sedoheptulose 7-phosphate isomerase: NCS13_1_0248.
2. D-glycero-beta-D-manno-Heptose 7-phosphate => D-glycero-beta-D-manno-Heptose 1,7-bisphosphate. ATP + D-glycero-beta-D-manno-Heptose 7-phosphate <=> ADP + D-glycero-beta-D-manno-Heptose 1,7-bisphosphate (R05646, EC 2.7.1.167). Catalysed by D-glycero-beta-D-manno-heptose-7-phosphate kinase: NCS13_1_0320.
3. D-glycero-beta-D-manno-Heptose 1,7-bisphosphate => D-glycero-beta-D-manno-Heptose 1-phosphate. Reaction R05647. No gene is listed for this step.
4. D-glycero-beta-D-manno-Heptose 1-phosphate => ADP-D-glycero-beta-D-manno-heptose. ATP + D-glycero-beta-D-manno-Heptose 1-phosphate <=> Diphosphate + ADP-D-glycero-beta-D-manno-heptose (R05644, EC 2.7.7.70). Catalysed by D-glycero-beta-D-manno-heptose 1-phosphate adenylyltransferase: NCS13_2_0141.
5. ADP-D-glycero-beta-D-manno-heptose <=> ADP-L-glycero-beta-D-manno-heptose (R05176, EC 5.1.3.20). Catalysed by ADP-L-glycero-D-manno-heptose 6-epimerase: NCS13_1_0319.

[CMP-KDO biosynthesis, ribulose-5P => CMP-KDO (module M00063, partly present)]
1. D-Ribulose 5-phosphate => D-Arabinose 5-phosphate. D-Arabinose 5-phosphate <=> D-Ribulose 5-phosphate (R01530, EC 5.3.1.13). Catalysed by arabinose-5-phosphate isomerase: NCS13_1_1338.
2. D-Arabinose 5-phosphate => 3-Deoxy-D-manno-octulosonate 8-phosphate. 3-Deoxy-D-manno-octulosonate 8-phosphate + Orthophosphate <=> Phosphoenolpyruvate + D-Arabinose 5-phosphate + H2O (R03254, EC 2.5.1.55). Catalysed by 2-dehydro-3-deoxyphosphooctonate aldolase (KDO 8-P synthase): NCS13_1_1987.
3. 3-Deoxy-D-manno-octulosonate 8-phosphate => 3-Deoxy-D-manno-octulosonate. Reaction R03350. No gene is listed for this step.
4. 3-Deoxy-D-manno-octulosonate => CMP-3-deoxy-D-manno-octulosonate. CTP + 3-Deoxy-D-manno-octulosonate <=> Diphosphate + CMP-3-deoxy-D-manno-octulosonate (R03351, EC 2.7.7.38). Catalysed by 3-deoxy-manno-octulosonate cytidylyltransferase (CMP-KDO synthetase): NCS13_1_0857.

[UDP-Glc biosynthesis, Glc => UDP-Glc (module M00549, partly present)]
1. alpha-D-Glucose => alpha-D-Glucose 6-phosphate. ATP + alpha-D-Glucose <=> ADP + alpha-D-Glucose 6-phosphate (R01786, EC 2.7.1.2). Catalysed by glucokinase: NCS13_1_0962.
2. alpha-D-Glucose 6-phosphate => D-Glucose 1-phosphate. D-Glucose 1-phosphate <=> alpha-D-Glucose 6-phosphate (R00959, EC 5.4.2.2). Catalysed by phosphoglucomutase: NCS13_1_0326.
3. D-Glucose 1-phosphate => UDP-glucose. Reaction R00289. No gene is listed for this step.

[Further reactions]
* UDP-N-acetyl-alpha-D-glucosamine => UDP-2-acetamido-2,6-dideoxy-beta-L-arabino-hexos-4-ulose. UDP-N-acetyl-alpha-D-glucosamine <=> UDP-2-acetamido-2,6-dideoxy-beta-L-arabino-hexos-4-ulose + H2O (R09697, EC 4.2.1.115). Catalysed by UDP-N-acetylglucosamine 4,6-dehydratase: NCS13_1_1971.
* D-Mannose 6-phosphate <=> D-Mannose 1-phosphate (R01818, EC 5.4.2.8). Catalysed by phosphomannomutase: NCS13_2_0055.
* N-Acetyl-alpha-D-galactosamine 1-phosphate => UDP-N-acetyl-D-galactosamine. UTP + N-Acetyl-alpha-D-galactosamine 1-phosphate <=> Diphosphate + UDP-N-acetyl-D-galactosamine (R10183, EC 2.7.7.83). Catalysed by UDP-N-acetylglucosamine/UDP-N-acetylgalactosamine diphosphorylase: NCS13_1_1516.
* Sedoheptulose 7-phosphate <=> D-glycero-alpha-D-manno-Heptose 7-phosphate (R09769, EC 5.3.1.28). Catalysed by D-sedoheptulose 7-phosphate isomerase: NCS13_1_0248.
* UDP-glucose <=> UDP-alpha-D-galactose (R00291, EC 5.1.3.2). Catalysed by UDP-glucose 4-epimerase: NCS13_1_1908, NCS13_2_0060.
* D-Glucose 1-phosphate => ADP-glucose. ATP + D-Glucose 1-phosphate <=> Diphosphate + ADP-glucose (R00948, EC 2.7.7.27). Catalysed by glucose-1-phosphate adenylyltransferase: NCS13_1_1216.
* alpha-D-Glucose 6-phosphate <=> D-Fructose 6-phosphate (R13199, EC 5.3.1.9). Catalysed by glucose-6-phosphate isomerase: NCS13_1_1034.

[Modules complete in this genome]
* dTDP-L-Rha biosynthesis, Glc-1P => dTDP-L-Rha (M00793)
* UDP-GlcNAc biosynthesis, prokaryotes, Fru-6P => UDP-GlcNAc (M00909)
* UDP-GlcA/GalA biosynthesis, UDP-Glc => UDP-GlcA => UDP-GalA (M00999)
